Cardiolipin Biosynthesis CL(10:0/16:0/18:2(9Z,11Z)/i-19:0) (SMP0178197)

Organism: Homo sapiens
Category: Metabolic

Description
Cardiolipin (CL) is an important component of the inner mitochondrial membrane where it constitutes about 20% of the total lipid composition. It is essential for the optimal function of numerous enzymes that are involved in mitochondrial energy metabolism (Wikipedia). Cardiolipin biosynthesis occurs mainly in the mitochondria, but there also exists an alternative synthesis route for CDP-diacylglycerol that takes place in the endoplasmic reticulum. This second route may supplement this pathway. All membrane-localized enzymes are coloured dark green in the image. First, dihydroxyacetone phosphate (or glycerone phosphate) from glycolysis is used by the cytosolic enzyme glycerol-3-phosphate dehydrogenase [NAD(+)] to synthesize sn-glycerol 3-phosphate. Second, the mitochondrial outer membrane enzyme glycerol-3-phosphate acyltransferase esterifies an acyl-group to the sn-1 position of sn-glycerol 3-phosphate to form 1-acyl-sn-glycerol 3-phosphate (lysophosphatidic acid or LPA). Third, the enzyme 1-acyl-sn-glycerol-3-phosphate acyltransferase converts LPA into phosphatidic acid (PA or 1,2-diacyl-sn-glycerol 3-phosphate) by esterifying an acyl-group to the sn-2 position of the glycerol backbone. PA is then transferred to the inner mitochondrial membrane to continue cardiolipin synthesis. Fourth, magnesium-dependent phosphatidate cytidylyltransferase catalyzes the conversion of PA into CDP-diacylglycerol. Fifth, CDP-diacylglycerol--glycerol-3-phosphate 3-phosphatidyltransferase synthesizes phosphatidylglycerophosphate (PGP). Sixth, phosphatidylglycerophosphatase and protein-tyrosine phosphatase dephosphorylates PGP to form phosphatidylglycerol (PG). Last, cardiolipin synthase catalyzes the synthesis of cardiolipin by transferring a phosphatidyl group from a second CDP-diacylglycerol to PG. It requires a divalent metal cation cofactor.

References
PMID 16678169, PMID 21173190, PMID 22409430, PMID 16460752, PMID 24549054, PMID 7772607, PMID 14702039, PMID 17974005